lane122s000530_shovill (franciscozorrilla/soil_auxo): Energy Metabolism
Organism: an organism or community that the file does not name
3 reactions and 4 genes.
The model file names no subsystems; reactions are grouped by the subsystem or pathway that their identifiers have in BiGG, VMH, KEGG or MetaCyc, so a group may be only a fragment of its pathway.

reaction | equation | compartment | EC | gene rule | PMID
CYOO2pp: Cytochrome-c oxidase (2 protons translocated) periplasm | 2 Ferrocytochrome C [cytosol] + 4 H+ [cytosol] + 0.5 O2 [cytosol] => 2 Ferricytochrome c [cytosol] + H2O [cytosol] + 2 H+ [periplasm] | several | 1.9.3.1 | contig00006_105 | -
CYTMQOR3pp: Menaquinone cytochrome oxidoreductase (periplasmic) 3 proton translocated / 2e- | 2 Ferricytochrome c [cytosol] + H+ [cytosol] + Menaquinol 8 [cytosol] => 2 Ferrocytochrome C [cytosol] + 3 H+ [periplasm] + Menaquinone 8 [cytosol] | several | - | - | -
FADMQOR: Menaquinone:FAD oxidoreductase | FADH2 + Menaquinone 8 => FAD + Menaquinol 8 | cytosol | - | contig00001_410 or contig00007_126 or (contig00001_411 and contig00007_126) | -